A KEGG organism pathway
Organism: Caldalkalibacillus thermarum (Prokaryotes > Bacteria > Bacilli > Caldalkalibacillus)
The steps and any description are KEGG's general ones. This genome's genes are matched to them by orthology.
Only part of this genome's gene assignments is listed here.

Reaction sequence 1:
(1) D-Fructose 6-phosphate => D-Glucosamine 6-phosphate. L-Glutamine + D-Fructose 6-phosphate <=> L-Glutamate + D-Glucosamine 6-phosphate (R00768, EC 2.6.1.16). Catalysed by glutamine---fructose-6-phosphate transaminase (isomerizing): glmS (HUR95_03690).
(2) D-Glucosamine 6-phosphate => alpha-D-Glucosamine 1-phosphate. alpha-D-Glucosamine 1-phosphate <=> D-Glucosamine 6-phosphate (R02060, EC 5.4.2.10). Catalysed by phosphoglucosamine mutase: glmM (HUR95_03685).
(3) alpha-D-Glucosamine 1-phosphate => N-Acetyl-alpha-D-glucosamine 1-phosphate. Acetyl-CoA + alpha-D-Glucosamine 1-phosphate <=> CoA + N-Acetyl-alpha-D-glucosamine 1-phosphate (R05332, EC 2.3.1.157). Catalysed by bifunctional UDP-N-acetylglucosamine pyrophosphorylase / glucosamine-1-phosphate N-acetyltransferase: glmU (HUR95_02775).
(4) N-Acetyl-alpha-D-glucosamine 1-phosphate => UDP-N-acetyl-alpha-D-glucosamine. UTP + N-Acetyl-alpha-D-glucosamine 1-phosphate <=> Diphosphate + UDP-N-acetyl-alpha-D-glucosamine (R00416, EC 2.7.7.23). Catalysed by bifunctional UDP-N-acetylglucosamine pyrophosphorylase / glucosamine-1-phosphate N-acetyltransferase: glmU.
(5) UDP-N-acetyl-alpha-D-glucosamine => UDP-N-acetyl-3-(1-carboxyvinyl)-D-glucosamine. Phosphoenolpyruvate + UDP-N-acetyl-alpha-D-glucosamine <=> UDP-N-acetyl-3-(1-carboxyvinyl)-D-glucosamine + Orthophosphate (R00660, EC 2.5.1.7). Catalysed by UDP-N-acetylglucosamine 1-carboxyvinyltransferase: murA (HUR95_01640), HUR95_01865.
(6) UDP-N-acetyl-3-(1-carboxyvinyl)-D-glucosamine => UDP-N-acetylmuramate. UDP-N-acetylmuramate + NAD+ <=> UDP-N-acetyl-3-(1-carboxyvinyl)-D-glucosamine + NADH + H+ (R03191, EC 1.3.1.98). Catalysed by UDP-N-acetylmuramate dehydrogenase: murB (HUR95_12450). Alternatively: UDP-N-acetylmuramate + NADP+ <=> UDP-N-acetyl-3-(1-carboxyvinyl)-D-glucosamine + NADPH + H+ (R03192, EC 1.3.1.98). Catalysed by UDP-N-acetylmuramate dehydrogenase: murB.

Reaction sequence 2 (genes listed for only part of it):
(1) alpha-D-Glucose => alpha-D-Glucose 6-phosphate. ATP + alpha-D-Glucose <=> ADP + alpha-D-Glucose 6-phosphate (R01786, EC 2.7.1.2). Catalysed by glucokinase: HUR95_13535.
(2) alpha-D-Glucose 6-phosphate => D-Glucose 1-phosphate. D-Glucose 1-phosphate <=> alpha-D-Glucose 6-phosphate (R00959, EC 5.4.2.2). Catalysed by phosphoglucomutase: HUR95_17110.
(3) D-Glucose 1-phosphate => UDP-glucose. Reaction R00289.

Further reactions:
* UDP-N-acetyl-alpha-D-glucosamine <=> UDP-N-acetyl-D-mannosamine (R00420, EC 5.1.3.14). Catalysed by UDP-N-acetylglucosamine 2-epimerase (non-hydrolysing): wecB (HUR95_01775).
* UDP-glucose <=> UDP-alpha-D-galactose (R00291, EC 5.1.3.2). Catalysed by UDP-glucose 4-epimerase: HUR95_00985.
* alpha-D-Glucose 6-phosphate <=> D-Fructose 6-phosphate (R13199, EC 5.3.1.9). Catalysed by glucose-6-phosphate isomerase: HUR95_06570.
* D-Fructose => D-Fructose 6-phosphate. ATP + D-Fructose <=> ADP + D-Fructose 6-phosphate (R00760, EC 2.7.1.4). Catalysed by fructokinase: HUR95_01185.

The pathway described above: Biosynthesis of nucleotide sugars - Caldalkalibacillus thermarum
KEGG pathway cthu01250
Class: Pathway map

Modules complete in this genome:
* UDP-GlcNAc biosynthesis, prokaryotes, Fru-6P => UDP-GlcNAc (M00909)
* UDP-MurNAc biosynthesis, Fru-6P => UDP-MurNAc (M00995)
